483.52 (emmamglass/PATHGENN): fatty acid beta-oxidation II (peroxisome)
Organism: Neisseria cinerea
3 reactions and 2 genes.
The model file names no subsystems; reactions are grouped by the subsystem or pathway that their identifiers have in BiGG, VMH, KEGG or MetaCyc, so a group may be only a fragment of its pathway.
The model names genes by KEGG entries, such as fnu:FN1424. These are probably homologs, not this organism's own genes.

1. Acyl-Coa Oxidase (rxn35693_c), EC 1.3.3.6
   Hexanoyl-CoA + O2 => (2E)-Hexenoyl-CoA + H2O2  (cytosol)
   Genes: fnu:FN1424 or sphz:E3D81_05400

2. Acyl-Coa Oxidase (rxn35692_c), EC 1.3.3.6
   Myristoyl-CoA + O2 => (2E)-Tetradecenoyl-CoA + H2O2  (cytosol)
   Genes: sphz:E3D81_05400

3. Acyl-Coa Oxidase (rxn35691_c), EC 1.3.3.6
   O2 + Palmitoyl-CoA => (2E)-Hexadecenoyl-CoA + H2O2  (cytosol)
   Genes: sphz:E3D81_05400